One subsystem of Bordetella_SEED_model (Devlin-Moyer/macaw), a genome-scale metabolic model of an organism or community that the file does not name: 36 reactions and 22 genes.
The model file names no subsystems; reactions are grouped by the subsystem or pathway that their identifiers have in BiGG, VMH, KEGG or MetaCyc, so a group may be only a fragment of its pathway.

1. Butyryl acyl carrier protein malonyl CoA C acyltransferasedecarboxylating oxoacyl and enoyl reducing and thioester hydrolysing, EC 1.3.1.10
   NADPH + 2 H+ + But-2-enoyl-[acyl-carrier protein] -> NADP + Butyryl-ACP  (cytosol_0)
   Genes: BP2841

2. butyryl acyl carrier protein malonyl acyl carrier protein C acyltransferase decarboxylating, EC 2.3.1.179, 2.3.1.180, 2.3.1.41
   Butyryl-ACP + Malonyl-acyl-carrierprotein- -> CO2 + 3-Oxohexanoyl-[acp] + ACP  (cytosol_0)
   Genes: BP2439 and BP2443

3. (3R)-3-Hydroxyhexanoyl-[acyl-carrier-protein]:NADP+ oxidoreductase, EC 1.1.1.100, 2.3.1.85, 2.3.1.86
   NADP + D-3-Hydroxyhexanoyl-[acp] <-> NADPH + 3-Oxohexanoyl-[acp]  (cytosol_0)
   Genes: BP1785 or BP3010 or BP1128 or BP0813 or BP2441 or BP1672

4. Acyl carrier protein acetyltransferase
   CoA + H+ + hexadecanoyl-acp <-> Palmitoyl-CoA + ACP  (cytosol_0)
   Genes: BP2442

5. Malonyl CoA acyl carrier protein S malonyltransferase, EC 2.3.1.39, 2.3.1.85, 2.3.1.86
   H+ + Malonyl-CoA + ACP <-> CoA + Malonyl-acyl-carrierprotein-  (cytosol_0)
   Genes: BP2442

6. hexanoyl acyl carrier protein malonyl acyl carrier protein C acyltransferase decarboxylating, EC 2.3.1.179, 2.3.1.180, 2.3.1.41
   H+ + Hexanoyl-ACP + Malonyl-acyl-carrierprotein- -> CO2 + 3-oxooctanoyl-acp + ACP  (cytosol_0)
   Genes: BP2439 and BP2443

7. (3R)-3-Hydroxyoctanoyl-[acyl-carrier-protein]:NADP+ oxidoreductase, EC 1.1.1.100, 2.3.1.85, 2.3.1.86
   NADP + (R)-3-Hydroxyoctanoyl-[acyl-carrier protein] <-> NADPH + H+ + 3-oxooctanoyl-acp  (cytosol_0)
   Genes: BP3010 or BP1785 or BP1128 or BP2441 or BP0813 or BP1672

8. fatty-acyl-ACP hydrolase, EC 3.1.2.-, 3.1.2.14
   H2O + Octanoyl-ACP <-> H+ + octanoate + ACP  (cytosol_0)
   Genes: BP3750

9. acetyl-CoA:[acyl-carrier-protein] S-acetyltransferase, EC 2.3.1.179, 2.3.1.180, 2.3.1.38
   Acetyl-CoA + ACP <-> CoA + Acetyl-ACP  (cytosol_0)
   Genes: BP2443 and BP2439

10. Acyl acyl carrier protein malonyl acyl carrier protein C acyltransferase decarboxylating, EC 2.3.1.179, 2.3.1.180, 2.3.1.41
   Malonyl-acyl-carrierprotein- + Acetyl-ACP -> CO2 + Acetoacetyl-ACP + ACP  (cytosol_0)
   Genes: BP2439 and BP2443

11. (3R)-3-Hydroxybutanoyl-[acyl-carrier protein]:NADP+ oxidoreductase, EC 1.1.1.100, 2.3.1.85, 2.3.1.86
   NADP + (R)-3-Hydroxybutanoyl-[acyl-carrier protein] <-> NADPH + Acetoacetyl-ACP  (cytosol_0)
   Genes: BP1672 or BP2441 or BP0813 or BP1128 or BP1785 or BP3010

12. fatty-acyl-ACP hydrolase, EC 3.1.2.-, 3.1.2.14
   H2O + Decanoyl-ACP <-> H+ + Decanoate + ACP  (cytosol_0)
   Genes: BP3750

13. Decanoyl acyl carrier protein malonyl acyl carrier protein C acyltransferase decarboxylating, EC 2.3.1.179, 2.3.1.180, 2.3.1.41
   Decanoyl-ACP + Malonyl-acyl-carrierprotein- -> CO2 + 3-oxododecanoyl-acp + ACP  (cytosol_0)
   Genes: BP2443 and BP2439

14. (3R)-3-Hydroxydodecanoyl-[acyl-carrier-protein]:NADP+ oxidoreductase, EC 1.1.1.100, 2.3.1.85, 2.3.1.86
   NADP + D-3-Hydroxydodecanoyl-[acp] <-> NADPH + 3-oxododecanoyl-acp  (cytosol_0)
   Genes: BP0813 or BP2441 or BP1672 or BP1128 or BP3010 or BP1785

15. dodecanoyl acyl carrier protein malonyl acyl carrier protein C acyltransferase decarboxylating, EC 2.3.1.179, 2.3.1.180, 2.3.1.41
   Dodecanoyl-ACP + Malonyl-acyl-carrierprotein- -> CO2 + 3-oxotetradecanoyl-acp + ACP  (cytosol_0)
   Genes: BP2443 and BP2439

16. 3R 3 Hydroxytetradecanoyl acyl carrier protein NADP plus oxidoreductase, EC 1.1.1.100, 2.3.1.85, 2.3.1.86
   NADP + HMA <-> NADPH + 3-oxotetradecanoyl-acp  (cytosol_0)
   Genes: BP1672 or BP2441 or BP0813 or BP3010 or BP1785 or BP1128

17. Tetradecanoyl acyl carrier protein malonyl acyl carrier protein C acyltransferase decarboxylating, EC 2.3.1.179, 2.3.1.180, 2.3.1.41
   Myristoyl-ACP + Malonyl-acyl-carrierprotein- -> CO2 + 3-oxohexadecanoyl-acp + ACP  (cytosol_0)
   Genes: BP2439 and BP2443

18. (3R)-3-Hydroxypalmitoyl-[acyl-carrier-protein]:NADP+ oxidoreductase, EC 1.1.1.100, 2.3.1.85, 2.3.1.86
   NADP + R-3-hydroxypalmitoyl-acyl-carrierprotein- <-> NADPH + 3-oxohexadecanoyl-acp  (cytosol_0)
   Genes: BP3010 or BP1785 or BP1128 or BP2441 or BP0813 or BP1672

19. Octanoyl acyl carrier protein malonyl acyl carrier protein C acyltransferase decarboxylating, EC 2.3.1.179, 2.3.1.180, 2.3.1.41
   Octanoyl-ACP + Malonyl-acyl-carrierprotein- -> CO2 + 3-oxodecanoyl-acp + ACP  (cytosol_0)
   Genes: BP2439 and BP2443

20. (3R)-3-Hydroxydecanoyl-[acyl-carrier-protein]:NADP+ oxidoreductase, EC 1.1.1.100, 2.3.1.85, 2.3.1.86
   NADP + (R)-3-Hydroxydecanoyl-[acyl-carrier protein] <-> NADPH + H+ + 3-oxodecanoyl-acp  (cytosol_0)
   Genes: BP1672 or BP2441 or BP0813 or BP1128 or BP3010 or BP1785

21. Dodecanoyl acyl carrier protein malonyl CoA C acyltransferasedecarboxylating oxoacyl and enoyl reducing, EC 1.3.1.9, 2.3.1.86
   NADH + 2 H+ + (2E)-Dodecenoyl-[acp] -> NAD + Dodecanoyl-ACP  (cytosol_0)
   Genes: BP3215 or BP1002

22. Tetradecanoyl acyl carrier protein malonyl CoA C acyltransferasedecarboxylating oxoacyl and enoyl reducing and thioester hydrolysing, EC 1.3.1.10, 2.3.1.85
   NADPH + 2 H+ + (2E)-Tetradecenoyl-[acp] -> NADP + Myristoyl-ACP  (cytosol_0)
   Genes: BP2841

23. Decanoyl acyl carrier protein malonyl CoA C acyltransferasedecarboxylating oxoacyl and enoyl reducing, EC 1.3.1.9, 2.3.1.86
   NADH + 2 H+ + (2E)-Decenoyl-[acp] -> NAD + Decanoyl-ACP  (cytosol_0)
   Genes: BP1002 or BP3215

24. Decanoyl acyl carrier protein malonyl CoA C acyltransferasedecarboxylating oxoacyl and enoyl reducing and thioester hydrolysing, EC 1.3.1.10, 2.3.1.85
   NADPH + 2 H+ + (2E)-Decenoyl-[acp] -> NADP + Decanoyl-ACP  (cytosol_0)
   Genes: BP2841

25. Butyryl acyl carrier protein malonyl CoA C acyltransferasedecarboxylating oxoacyl and enoyl reducing, EC 1.3.1.9, 2.3.1.86
   NADH + 2 H+ + But-2-enoyl-[acyl-carrier protein] -> NAD + Butyryl-ACP  (cytosol_0)
   Genes: BP3215 or BP1002

26. rxn07579, EC 1.3.1.-, 1.3.1.9
   NADH + H+ + (2E)-Octadecenoyl-[acp] <-> NAD + Stearoyl-[acyl-carrier protein]  (cytosol_0)
   Genes: BP1002 or BP3215

27. Hexanoyl acyl carrier protein oxoacyl and enoyl reducing and thioester hydrolysing, EC 1.3.1.10, 1.3.1.39, 2.3.1.85
   NADPH + H+ + (2E)-Hexenoyl-[acp] -> NADP + Hexanoyl-ACP  (cytosol_0)
   Genes: BP2841

28. Octanoyl acyl carrier protein malonyl CoA C acyltransferasedecarboxylating oxoacyl and enoyl reducing, EC 1.3.1.9, 2.3.1.86
   NADH + H+ + (2E)-Octenoyl-[acp] -> NAD + Octanoyl-ACP  (cytosol_0)
   Genes: BP3215 or BP1002

29. Palmitate:CoA ligase (AMP-forming), EC 6.2.1.3
   ATP + CoA + Palmitate -> PPi + AMP + H+ + Palmitoyl-CoA  (cytosol_0)
   Genes: BP0532 or BP1099 or BP0930 or BP0329 or BP0624 or BP3246 or BP0778 or BP2811

30. Hexadecanoyl acyl carrier protein malonyl CoA C acyltransferasedecarboxylating oxoacyl and enoyl reducing and thioester hydrolysing, EC 1.3.1.10, 2.3.1.85
   NADPH + H+ + (2E)-Hexadecenoyl-[acp] -> NADP + hexadecanoyl-acp  (cytosol_0)
   Genes: BP2841

31. Acetyl-CoA:carbon-dioxide ligase (ADP-forming), EC 6.4.1.2
   ATP + Acetyl-CoA + H2CO3 <-> ADP + Phosphate + H+ + Malonyl-CoA  (cytosol_0)
   Genes: BP1335

32. Dodecanoyl acyl carrier protein malonyl CoA C acyltransferasedecarboxylating oxoacyl and enoyl reducing and thioester hydrolysing, EC 1.3.1.10, 1.3.1.39, 2.3.1.85
   NADPH + 2 H+ + (2E)-Dodecenoyl-[acp] -> NADP + Dodecanoyl-ACP  (cytosol_0)
   Genes: BP2841

33. Hexadecanoyl acyl carrier protein malonyl CoA C acyltransferasedecarboxylating oxoacyl and enoyl reducing, EC 1.3.1.9, 2.3.1.86
   NADH + H+ + (2E)-Hexadecenoyl-[acp] -> NAD + hexadecanoyl-acp  (cytosol_0)
   Genes: BP1002 or BP3215

34. Tetradecanoyl acyl carrier protein malonyl CoA C acyltransferasedecarboxylating oxoacyl and enoyl reducing, EC 1.3.1.9, 2.3.1.86
   NADH + 2 H+ + (2E)-Tetradecenoyl-[acp] -> NAD + Myristoyl-ACP  (cytosol_0)
   Genes: BP1002 or BP3215

35. Octanoyl acyl carrier protein malonyl CoA C acyltransferasedecarboxylating oxoacyl and enoyl reducing and thioester hydrolysing, EC 1.3.1.10, 1.3.1.39, 2.3.1.85
   NADPH + H+ + (2E)-Octenoyl-[acp] -> NADP + Octanoyl-ACP  (cytosol_0)
   Genes: BP2841

36. Hexanoyl acyl carrier protein malonyl CoA C acyltransferasedecarboxylating oxoacyl and enoyl reducing, EC 1.3.1.9, 2.3.1.86
   NADH + H+ + (2E)-Hexenoyl-[acp] -> NAD + Hexanoyl-ACP  (cytosol_0)
   Genes: BP3215 or BP1002

Subsystem: Fatty acid biosynthesis